Biosynthesis of nucleotide sugars - Alkalitalea saponilacus
KEGG pathway asx01250
Organism: Alkalitalea saponilacus (Prokaryotes > Bacteria > Bacteroidota > Alkalitalea)
The steps and any description are KEGG's general ones. This genome's genes are matched to them by orthology.
Only part of this genome's gene assignments is listed here.
Class: Pathway map

[CMP-KDO biosynthesis, ribulose-5P => CMP-KDO (module M00063, complete in this genome)]
1. D-Ribulose 5-phosphate => D-Arabinose 5-phosphate. D-Arabinose 5-phosphate <=> D-Ribulose 5-phosphate (R01530, EC 5.3.1.13). Catalysed by arabinose-5-phosphate isomerase: CDL62_13920.
2. D-Arabinose 5-phosphate => 3-Deoxy-D-manno-octulosonate 8-phosphate. 3-Deoxy-D-manno-octulosonate 8-phosphate + Orthophosphate <=> Phosphoenolpyruvate + D-Arabinose 5-phosphate + H2O (R03254, EC 2.5.1.55). Catalysed by 2-dehydro-3-deoxyphosphooctonate aldolase (KDO 8-P synthase): CDL62_17205.
3. 3-Deoxy-D-manno-octulosonate 8-phosphate => 3-Deoxy-D-manno-octulosonate. 3-Deoxy-D-manno-octulosonate 8-phosphate + H2O <=> 3-Deoxy-D-manno-octulosonate + Orthophosphate (R03350, EC 3.1.3.45). Catalysed by 3-deoxy-D-manno-octulosonate 8-phosphate phosphatase (KDO 8-P phosphatase): CDL62_14240.
4. 3-Deoxy-D-manno-octulosonate => CMP-3-deoxy-D-manno-octulosonate. CTP + 3-Deoxy-D-manno-octulosonate <=> Diphosphate + CMP-3-deoxy-D-manno-octulosonate (R03351, EC 2.7.7.38). Catalysed by 3-deoxy-manno-octulosonate cytidylyltransferase (CMP-KDO synthetase): kdsB (CDL62_10225).

[dTDP-L-Rha biosynthesis, Glc-1P => dTDP-L-Rha (module M00793, complete in this genome)]
1. D-Glucose 1-phosphate => dTDP-glucose. dTTP + D-Glucose 1-phosphate <=> Diphosphate + dTDP-glucose (R02328, EC 2.7.7.24). Catalysed by glucose-1-phosphate thymidylyltransferase: rfbA (CDL62_17475).
2. dTDP-glucose => dTDP-4-oxo-6-deoxy-D-glucose. dTDP-glucose <=> dTDP-4-oxo-6-deoxy-D-glucose + H2O (R06513, EC 4.2.1.46). Catalysed by dTDP-glucose 4,6-dehydratase: rfbB (CDL62_13570).
3. dTDP-4-oxo-6-deoxy-D-glucose <=> dTDP-4-dehydro-beta-L-rhamnose (R06514, EC 5.1.3.13). Catalysed by dTDP-4-dehydrorhamnose 3,5-epimerase: rfbC (CDL62_17480).
4. dTDP-4-dehydro-beta-L-rhamnose => dTDP-L-rhamnose. dTDP-L-rhamnose + NADP+ <=> dTDP-4-dehydro-beta-L-rhamnose + NADPH + H+ (R02777, EC 1.1.1.133). Catalysed by dTDP-4-dehydrorhamnose reductase: rfbD (CDL62_17485).

[UDP-GalNAcA biosynthesis, UDP-GlcNAc => UDP-GalNAcA (module M01036, complete in this genome)]
1. UDP-N-acetyl-alpha-D-glucosamine => UDP-N-acetyl-2-amino-2-deoxy-D-glucuronate. UDP-N-acetyl-alpha-D-glucosamine + 2 NAD+ + H2O <=> UDP-N-acetyl-2-amino-2-deoxy-D-glucuronate + 2 NADH + 2 H+ (R00421, EC 1.1.1.136). Catalysed by UDP-N-acetyl-D-glucosamine/UDP-N-acetyl-D-galactosamine dehydrogenase: CDL62_08980.
2. UDP-N-acetyl-2-amino-2-deoxy-D-glucuronate <=> UDP-N-acetyl-D-galactosaminuronic acid (R08706, EC 5.1.3.45). Catalysed by UDP-N-acetylglucosamine/UDP-N-acetyl-alpha-D-glucosaminouronate 4-epimerase: CDL62_17250.
3. From the substrate of step 1: UDP-N-acetyl-alpha-D-glucosamine <=> UDP-N-acetyl-D-galactosamine (R00418, EC 5.1.3.7). Catalysed by UDP-N-acetylglucosamine/UDP-N-acetyl-alpha-D-glucosaminouronate 4-epimerase: CDL62_17250.
4. UDP-N-acetyl-D-galactosamine => UDP-N-acetyl-D-galactosaminuronic acid. UDP-N-acetyl-D-galactosamine + 2 NAD+ + H2O <=> UDP-N-acetyl-D-galactosaminuronic acid + 2 NADH + 2 H+ (R06894, EC 1.1.1.-). Catalysed by UDP-N-acetyl-D-glucosamine/UDP-N-acetyl-D-galactosamine dehydrogenase: CDL62_08980.

[GDP-Man biosynthesis, Fru-6P => GDP-Man (module M01000, complete in this genome)]
1. D-Fructose 6-phosphate <=> D-Mannose 6-phosphate. D-Mannose 6-phosphate <=> D-Fructose 6-phosphate (R00772, EC 5.3.1.8). Catalysed by mannose-6-phosphate isomerase: CDL62_05240.
2. D-Mannose 6-phosphate <=> D-Mannose 1-phosphate (R01818, EC 5.4.2.8). Catalysed by phosphomannomutase: glmM (CDL62_04020).
3. D-Mannose 1-phosphate => GDP-mannose. GTP + D-Mannose 1-phosphate <=> Diphosphate + GDP-mannose (R00885, EC 2.7.7.13). Catalysed by mannose-1-phosphate guanylyltransferase: CDL62_09745.

[GDP-L-Fuc biosynthesis, GDP-Man => GDP-L-Fuc (module M01016, complete in this genome)]
1. GDP-mannose => GDP-4-dehydro-6-deoxy-D-mannose. GDP-mannose <=> GDP-4-dehydro-6-deoxy-D-mannose + H2O (R00888, EC 4.2.1.47). Catalysed by GDPmannose 4,6-dehydratase: gmd (CDL62_17245).
2. GDP-4-dehydro-6-deoxy-D-mannose => GDP-L-fucose. GDP-L-fucose + NADP+ <=> GDP-4-dehydro-6-deoxy-D-mannose + NADPH + H+ (R05692, EC 1.1.1.271). Catalysed by GDP-L-fucose synthase: CDL62_17240.

[UDP-ManNAcA biosynthesis, UDP-GlcNAc => UDP-ManNAcA (module M01014, complete in this genome)]
1. UDP-N-acetyl-alpha-D-glucosamine <=> UDP-N-acetyl-D-mannosamine (R00420, EC 5.1.3.14). Catalysed by UDP-N-acetylglucosamine 2-epimerase (non-hydrolysing): CDL62_09825, CDL62_09910.
2. UDP-N-acetyl-D-mannosamine => UDP-N-acetyl-D-mannosaminouronate. UDP-N-acetyl-D-mannosamine + 2 NAD+ + H2O <=> UDP-N-acetyl-D-mannosaminouronate + 2 NADH + 2 H+ (R03317, EC 1.1.1.336). Catalysed by UDP-N-acetyl-D-mannosaminuronic acid dehydrogenase: CDL62_09835.

[GDP-L-Fuc biosynthesis, L-Fuc => GDP-L-Fuc (module M01001, complete in this genome)]
1. L-Fucose => L-Fucose 1-phosphate. ATP + L-Fucose <=> ADP + L-Fucose 1-phosphate (R03161, EC 2.7.1.52). Catalysed by fucokinase / fucose-1-phosphate guanylyltransferase: fkp (CDL62_10010).
2. L-Fucose 1-phosphate => GDP-L-fucose. GTP + L-Fucose 1-phosphate <=> Diphosphate + GDP-L-fucose (R01951, EC 2.7.7.30). Catalysed by fucokinase / fucose-1-phosphate guanylyltransferase: fkp.

[UDP-MurNAc biosynthesis, Fru-6P => UDP-MurNAc (module M00995, partly present)]
1. D-Fructose 6-phosphate => D-Glucosamine 6-phosphate. L-Glutamine + D-Fructose 6-phosphate <=> L-Glutamate + D-Glucosamine 6-phosphate (R00768, EC 2.6.1.16). Catalysed by glutamine---fructose-6-phosphate transaminase (isomerizing): glmS (CDL62_13580).
2. D-Glucosamine 6-phosphate => alpha-D-Glucosamine 1-phosphate. Reaction R02060.
3. alpha-D-Glucosamine 1-phosphate => N-Acetyl-alpha-D-glucosamine 1-phosphate. Reaction R05332.
4. N-Acetyl-alpha-D-glucosamine 1-phosphate => UDP-N-acetyl-alpha-D-glucosamine. Reaction R00416.
5. UDP-N-acetyl-alpha-D-glucosamine => UDP-N-acetyl-3-(1-carboxyvinyl)-D-glucosamine. Phosphoenolpyruvate + UDP-N-acetyl-alpha-D-glucosamine <=> UDP-N-acetyl-3-(1-carboxyvinyl)-D-glucosamine + Orthophosphate (R00660, EC 2.5.1.7). Catalysed by UDP-N-acetylglucosamine 1-carboxyvinyltransferase: murA (CDL62_05195).
6. UDP-N-acetyl-3-(1-carboxyvinyl)-D-glucosamine => UDP-N-acetylmuramate. UDP-N-acetylmuramate + NAD+ <=> UDP-N-acetyl-3-(1-carboxyvinyl)-D-glucosamine + NADH + H+ (R03191, EC 1.3.1.98). Catalysed by UDP-N-acetylmuramate dehydrogenase: CDL62_09845, CDL62_16030. Alternatively: UDP-N-acetylmuramate + NADP+ <=> UDP-N-acetyl-3-(1-carboxyvinyl)-D-glucosamine + NADPH + H+ (R03192, EC 1.3.1.98). Catalysed by UDP-N-acetylmuramate dehydrogenase: CDL62_09845, CDL62_16030.

[UDP-ManNAc3NAcA biosynthesis, UDP-GlcNAc => UDP-ManNAc3NAcA (module M01035, partly present)]
1. UDP-N-acetyl-alpha-D-glucosamine => UDP-N-acetyl-2-amino-2-deoxy-D-glucuronate. Reaction R00421 (CDL62_08980), as in step 1 of module M01036.
2. UDP-N-acetyl-2-amino-2-deoxy-D-glucuronate => UDP-2-acetamido-2-deoxy-alpha-D-ribo-hex-3-uluronate. UDP-N-acetyl-2-amino-2-deoxy-D-glucuronate + NAD+ <=> UDP-2-acetamido-2-deoxy-alpha-D-ribo-hex-3-uluronate + NADH + H+ (R10140, EC 1.1.1.335). Catalysed by UDP-N-acetyl-2-amino-2-deoxyglucuronate dehydrogenase: CDL62_08695.
3. UDP-2-acetamido-2-deoxy-alpha-D-ribo-hex-3-uluronate => UDP-2-acetamido-3-amino-2,3-dideoxy-alpha-D-glucuronate. UDP-2-acetamido-2-deoxy-alpha-D-ribo-hex-3-uluronate + L-Glutamate <=> UDP-2-acetamido-3-amino-2,3-dideoxy-alpha-D-glucuronate + 2-Oxoglutarate (R10141, EC 2.6.1.98). Catalysed by UDP-2-acetamido-2-deoxy-ribo-hexuluronate aminotransferase: CDL62_08685.
4. UDP-2-acetamido-3-amino-2,3-dideoxy-alpha-D-glucuronate => UDP-2,3-diacetamido-2,3-dideoxy-alpha-D-glucuronate. Acetyl-CoA + UDP-2-acetamido-3-amino-2,3-dideoxy-alpha-D-glucuronate <=> CoA + UDP-2,3-diacetamido-2,3-dideoxy-alpha-D-glucuronate (R10100, EC 2.3.1.201). Catalysed by UDP-2-acetamido-3-amino-2,3-dideoxy-glucuronate N-acetyltransferase: CDL62_08690.
5. UDP-2,3-diacetamido-2,3-dideoxy-alpha-D-glucuronate => UDP-2,3-diacetamido-2,3-dideoxy-alpha-D-mannuronate. Reaction R09600.

[UDP-Glc biosynthesis, Glc => UDP-Glc (module M00549, partly present)]
1. alpha-D-Glucose => alpha-D-Glucose 6-phosphate. ATP + alpha-D-Glucose <=> ADP + alpha-D-Glucose 6-phosphate (R01786, EC 2.7.1.2). Catalysed by glucokinase: CDL62_00065, CDL62_00070, CDL62_12450.
2. alpha-D-Glucose 6-phosphate => D-Glucose 1-phosphate. D-Glucose 1-phosphate <=> alpha-D-Glucose 6-phosphate (R00959, EC 5.4.2.2). Catalysed by phosphoglucomutase: CDL62_17490.
3. D-Glucose 1-phosphate => UDP-glucose. Reaction R00289.

[dTDP-L-olivose biosynthesis (module M00801, partly present)]
1. dTDP-4-oxo-6-deoxy-D-glucose => dTDP-3,4-dioxo-2,6-dideoxy-D-glucose. dTDP-4-oxo-6-deoxy-D-glucose <=> dTDP-3,4-dioxo-2,6-dideoxy-D-glucose + H2O (R05518, EC 4.2.1.159). Catalysed by dTDP-4-dehydro-6-deoxy-alpha-D-glucopyranose 2,3-dehydratase: CDL62_18260.
2. dTDP-3,4-dioxo-2,6-dideoxy-D-glucose => dTDP-4-oxo-2,6-dideoxy-D-glucose. dTDP-3,4-dioxo-2,6-dideoxy-D-glucose + NADPH + H+ <=> dTDP-4-oxo-2,6-dideoxy-D-glucose + NADP+ (R05526, EC 1.1.1.384). Catalysed by dTDP-3,4-didehydro-2,6-dideoxy-alpha-D-glucose 3-reductase: CDL62_18265.
3. dTDP-4-oxo-2,6-dideoxy-D-glucose => dTDP-4-oxo-2,6-dideoxy-L-mannose. Reaction R08597.
4. dTDP-4-oxo-2,6-dideoxy-L-mannose => dTDP-L-olivose. Reaction R06434.

[CMP-Neu5Ac biosynthesis, bacteria, UDP-GlcNAc => CMP-Neu5Ac (module M00922, partly present)]
1. UDP-N-acetyl-alpha-D-glucosamine => N-Acetyl-D-mannosamine. UDP-N-acetyl-alpha-D-glucosamine + H2O <=> N-Acetyl-D-mannosamine + UDP (R00414, EC 3.2.1.183). Catalysed by UDP-N-acetylglucosamine 2-epimerase (hydrolysing): neuC (CDL62_03675).
2. N-Acetyl-D-mannosamine => N-Acetylneuraminate. N-Acetylneuraminate + Orthophosphate <=> N-Acetyl-D-mannosamine + Phosphoenolpyruvate + H2O (R01804, EC 2.5.1.56). Catalysed by N-acetylneuraminate synthase: CDL62_03680.
3. N-Acetylneuraminate <=> CMP-N-acetylneuraminate. Reaction R01117.

[UDP-Xyl/L-Ara biosynthesis, UDP-Glc => UDP-Xyl => UDP-L-Ala (module M00997, partly present)]
1. UDP-glucose => UDP-glucuronate. UDP-glucose + H2O + 2 NAD+ <=> UDP-glucuronate + 2 NADH + 2 H+ (R00286, EC 1.1.1.22). Catalysed by UDPglucose 6-dehydrogenase: CDL62_17465.
2. UDP-glucuronate => UDP-D-xylose. UDP-glucuronate <=> UDP-D-xylose + CO2 (R01384, EC 4.1.1.35). Catalysed by UDP-glucuronate decarboxylase: CDL62_17470.
3. UDP-D-xylose <=> UDP-L-arabinose. Reaction R01473.

[Further reactions]
* N-Acetyl-D-mannosamine 6-phosphate => N-Acetylneuraminate 9-phosphate. N-Acetylneuraminate 9-phosphate + Orthophosphate <=> N-Acetyl-D-mannosamine 6-phosphate + Phosphoenolpyruvate + H2O (R04435, EC 2.5.1.56). Catalysed by N-acetylneuraminate synthase: CDL62_03680.
* N-Acetylmuramic acid alpha-1-phosphate => UDP-N-acetylmuramate. N-Acetylmuramic acid alpha-1-phosphate + UTP <=> UDP-N-acetylmuramate + Diphosphate (R11025, EC 2.7.7.99). Catalysed by N-acetyl-alpha-D-muramate 1-phosphate uridylyltransferase: CDL62_14355.
* alpha-D-Galactose => alpha-D-Galactose 1-phosphate. ATP + alpha-D-Galactose <=> ADP + alpha-D-Galactose 1-phosphate (R01092, EC 2.7.1.6). Catalysed by galactokinase: CDL62_06460.
* UDP-glucose <=> UDP-alpha-D-galactose (R00291, EC 5.1.3.2). Catalysed by UDP-glucose 4-epimerase: galE (CDL62_13565).
* alpha-D-Glucose 6-phosphate <=> D-Fructose 6-phosphate (R13199, EC 5.3.1.9). Catalysed by glucose-6-phosphate isomerase: CDL62_06960.
* D-Fructose => D-Fructose 6-phosphate. ATP + D-Fructose <=> ADP + D-Fructose 6-phosphate (R00760, EC 2.7.1.4). Catalysed by fructokinase: CDL62_13905.

[Modules complete in this genome]
* CMP-KDO biosynthesis, ribulose-5P => CMP-KDO (M00063)
* dTDP-L-Rha biosynthesis, Glc-1P => dTDP-L-Rha (M00793)
* GDP-L-Fuc biosynthesis, GDP-Man => GDP-L-Fuc (M01016)
* UDP-GalNAcA biosynthesis, UDP-GlcNAc => UDP-GalNAcA (M01036)
* UDP-ManNAcA biosynthesis, UDP-GlcNAc => UDP-ManNAcA (M01014)
* GDP-L-Fuc biosynthesis, L-Fuc => GDP-L-Fuc (M01001)
* GDP-Man biosynthesis, Fru-6P => GDP-Man (M01000)
